jmc_EC_iJO_KO (jeremymchacon/comets_protocols): Glutamate metabolism
Organism: an organism or community that the file does not name
6 reactions.
The model file names no subsystems; reactions are grouped by the subsystem or pathway that their identifiers have in BiGG, VMH, KEGG or MetaCyc, so a group may be only a fragment of its pathway.

- gln-L + H2O -> glu-L + Ammonium in the periplasm. Glutaminase (EC 1.4.1.13, 1.4.7.1, 3.5.1.2), no gene assigned.
- glu-L + H+ -> 4-Aminobutanoate + CO2 in the cytosol. Glutamate Decarboxylase (EC 4.1.1.15), no gene assigned.
- ATP C10H12N5O13P3 + glu-L + Ammonium -> ADP C10H12N5O10P2 + gln-L + H+ + Phosphate in the cytosol. Glutamine synthetase (EC 6.3.1.2), no gene assigned.
- 2-Oxoglutarate + gln-L + H+ + Nicotinamide adenine dinucleotide phosphate - reduced -> 2 glu-L + Nicotinamide adenine dinucleotide phosphate in the cytosol. Glutamate synthase (NADPH) (EC 1.4.1.13), no gene assigned.
- glu-L + H2O + Nicotinamide adenine dinucleotide phosphate <-> 2-Oxoglutarate + H+ + Nicotinamide adenine dinucleotide phosphate - reduced + Ammonium in the cytosol. Glutamate dehydrogenase (NADP) (EC 1.4.1.13, 1.4.1.3, 1.4.1.4), no gene assigned.
- gln-L + H2O -> glu-L + Ammonium in the cytosol. Glutaminase (EC 1.4.1.13, 1.4.7.1, 3.5.1.2), no gene assigned.